# Ribosome - Microbacterium sp. PAMC 28756
KEGG pathway mip03010
Organism: Microbacterium sp. PAMC 28756 (Prokaryotes > Bacteria > Actinomycetota > Microbacterium)
Projected from a reference pathway through KEGG orthologs, so not all of it need apply to this organism.
Class: Genetic Information Processing > Translation

## Genes
* rpsA (AXH82_16620): 30S ribosomal protein S1 [K02945]
* AXH82_14265: 30S ribosomal protein S2 [K02967]
* AXH82_02955: 30S ribosomal protein S3 [K02982]
* AXH82_15080: 30S ribosomal protein S4 [K02986]
* AXH82_02905: 30S ribosomal protein S5 [K02988]
* AXH82_06240: 30S ribosomal protein S6 [K02990]
* AXH82_03010: 30S ribosomal protein S7 [K02992]
* AXH82_02920: 30S ribosomal protein S8 [K02994]
* AXH82_10465: 30S ribosomal protein S9 [K02996]
* AXH82_02990: 30S ribosomal protein S10 [K02946]
* AXH82_02855: 30S ribosomal protein S11 [K02948]
* AXH82_03015: 30S ribosomal protein S12 [K02950]
* AXH82_02860: 30S ribosomal protein S13 [K02952]
* AXH82_05785: 30S ribosomal protein S14 [K02954]
* AXH82_13440: 30S ribosomal protein S15 [K02956]
* AXH82_14180: 30S ribosomal protein S16 [K02959]
* AXH82_02940: 30S ribosomal protein S17 [K02961]
* AXH82_06230: 30S ribosomal protein S18 [K02963]
* AXH82_02965: 30S ribosomal protein S19 [K02965]
* AXH82_16075: 30S ribosomal protein S20 [K02968]
* AXH82_02590: 50S ribosomal protein L1 [K02863]
* AXH82_02970: 50S ribosomal protein L2 [K02886]
* AXH82_02985: 50S ribosomal protein L3 [K02906]
* AXH82_02980: 50S ribosomal protein L4 [K02926]
* AXH82_02925: 50S ribosomal protein L5 [K02931]
* AXH82_02915: 50S ribosomal protein L6 [K02933]
* AXH82_02540: 50S ribosomal protein L7/L12 [K02935]
* AXH82_06225: 50S ribosomal protein L9 [K02939]
* AXH82_02545: 50S ribosomal protein L10 [K02864]
* AXH82_02595: 50S ribosomal protein L11 [K02867]
* AXH82_10460: 50S ribosomal protein L13 [K02871]
* AXH82_02935: 50S ribosomal protein L14 [K02874]
* AXH82_02895: 50S ribosomal protein L15 [K02876]
* AXH82_02950: 50S ribosomal protein L16 [K02878]
* AXH82_02845: 50S ribosomal protein L17 [K02879]
* AXH82_02910: 50S ribosomal protein L18 [K02881]
* rplS (AXH82_14220): 50S ribosomal protein L19 [K02884]
* AXH82_00440: 50S ribosomal protein L20 [K02887]
* AXH82_16215: 50S ribosomal protein L21 [K02888]
* AXH82_02960: 50S ribosomal protein L22 [K02890]
* AXH82_02975: 50S ribosomal protein L23 [K02892]
* AXH82_02930: 50S ribosomal protein L24 [K02895]
* AXH82_00885: 50S ribosomal protein L25/general stress protein Ctc [K02897]
* AXH82_16210: 50S ribosomal protein L27 [K02899]
* AXH82_05795: 50S ribosomal protein L28 [K02902]
* AXH82_02945: 50S ribosomal protein L29 [K02904]
* AXH82_02900: 50S ribosomal protein L30 [K02907]
* rpmE2 (AXH82_15675): 50S ribosomal protein L31 [K02909]
* AXH82_14070: 50S ribosomal protein L32 [K02911]
* AXH82_05790: 50S ribosomal protein L33 [K02913]
* AXH82_06505: 50S ribosomal protein L34 [K02914]
* AXH82_00445: 50S ribosomal protein L35 [K02916]
* AXH82_02865: 50S ribosomal protein L36 [K02919]
* AXH82_00305: 16S ribosomal RNA [K01977]
* AXH82_03875: 16S ribosomal RNA [K01977]
* AXH82_03865: 23S ribosomal RNA [K01980]
* AXH82_00295: 23S ribosomal RNA [K01980]
* rrf (AXH82_00290): 5S ribosomal RNA [K01985]
* rrf (AXH82_03860): 5S ribosomal RNA [K01985]
